output_orthofinder_from_IAI1 (PaulineGHG/aucomana): fatty acid salvage
Organism: an organism or community that the file does not name
4 reactions and 6 genes.

1. acyl coenzyme A dehydrogenase
   decanoyl-CoA + an oxidized electron-transfer flavoprotein + H+ → (2E)-dec-2-enoyl-CoA + a reduced electron-transfer flavoprotein  (cytosol)
   Genes: c0371

2. enoyl-CoA hydratase-isomerase
   (2E)-dec-2-enoyl-CoA + H2O → (S)-3-hydroxydecanoyl-CoA  (cytosol)
   Genes: (c2886) or (c4793)

3. putative 3-hydroxyacyl-CoA dehydrogenase
   (S)-3-hydroxydecanoyl-CoA + NAD+ → 3-oxodecanoyl-CoA + NADH + H+  (cytosol)
   Genes: (c2886) or (c4793) or (c2467)

4. beta-ketoadipyl CoA thiolase
   3-oxodecanoyl-CoA + coenzyme A → octanoyl-CoA + acetyl-CoA  (cytosol)
   Genes: (c4792) or (c2887)

Genes: c2886, c4793, c2467, c0371, c4792, c2887